Organism: Rattus norvegicus
Category: Metabolic

Summary:
A triglyceride (TG, triacylglycerol, TAG, or triacylglyceride) is an ester derived from glycerol and three fatty acids. Triglycerides are the main constituents of body fat in humans and other animals, as well as vegetable fat. They are also present in the blood to enable the bidirectional transference of adipose fat and blood glucose from the liver, and are a major component of human skin oils (Wikipedia). De novo biosynthesis of triglycerides is also known as the phosphatidic acid pathway, and it is mainly associated with the liver and adipose tissue. All membrane-localized enzymes are coloured dark green in the image. First, dihydroxyacetone phosphate (or glycerone phosphate) from glycolysis is used by the cytosolic enzyme glycerol-3-phosphate dehydrogenase [NAD(+)] to synthesize sn-glycerol 3-phosphate. Second, the mitochondrial outer membrane enzyme glycerol-3-phosphate acyltransferase esterifies an acyl-group to the sn-1 position of sn-glycerol 3-phosphate to form 1-acyl-sn-glycerol 3-phosphate (lysophosphatidic acid or LPA). The next three steps are localized to the endoplasmic reticulum membrane. The enzyme 1-acyl-sn-glycerol-3-phosphate acyltransferase converts LPA into phosphatidic acid (1,2-diacyl-sn-glycerol 3-phosphate) by esterifying an acyl-group to the sn-2 position of the glycerol backbone. Next, magnesium-dependent phosphatidate phosphatase catalyzes the conversion of phosphatidic acid into diacylglycerol. Last, the enzyme diacylglycerol O-acyltransferase synthesizes triacylglycerol from diacylglycerol and a fatty acyl-CoA.

Steps:
1. NADH + Dihydroxyacetone phosphate + Hydrogen Ion => NAD + Glycerol 3-phosphate; enzyme: Glycerol-3-phosphate dehydrogenase [NAD(+)], cytoplasmic (Gpd1l)
2. Clupanodonoyl-CoA + Glycerol 3-phosphate => Coenzyme A + LPA(22:5(7Z,10Z,13Z,16Z,19Z)/0:0); enzyme: Glycerol-3-phosphate acyltransferase 2, mitochondrial (Gpat2)
3. Transport: LPA(22:5(7Z,10Z,13Z,16Z,19Z)/0:0) [Mitochondrial Outer Membrane] => LPA(22:5(7Z,10Z,13Z,16Z,19Z)/0:0) [Endoplasmic Reticulum Membrane]
4. Clupanodonoyl-CoA + LPA(22:5(7Z,10Z,13Z,16Z,19Z)/0:0) => Coenzyme A + PA(22:5(7Z,10Z,13Z,16Z,19Z)/22:5(7Z,10Z,13Z,16Z,19Z)); enzyme: 1-acylglycerol-3-phosphate O-acyltransferase 1
5. Water + PA(22:5(7Z,10Z,13Z,16Z,19Z)/22:5(7Z,10Z,13Z,16Z,19Z)) => DG(22:5(7Z,10Z,13Z,16Z,19Z)/22:5(7Z,10Z,13Z,16Z,19Z)/0:0) + Phosphate; enzyme: Lipin 2
6. Tetracosanoyl-CoA + DG(22:5(7Z,10Z,13Z,16Z,19Z)/22:5(7Z,10Z,13Z,16Z,19Z)/0:0) => Coenzyme A + TG(22:5(7Z,10Z,13Z,16Z,19Z)/22:5(7Z,10Z,13Z,16Z,19Z)/24:0); enzyme: Diacylglycerol O-acyltransferase (Dgat1)

Linked pathways:
Glycolysis via Dihydroxyacetone phosphate

Proteins:
Glycerol-3-phosphate dehydrogenase [NAD(+)] (Gpd1l, D3ZAP9); Glycerol-3-phosphate acyltransferase 2, mitochondrial (Gpat2, D3ZI76); 1-acylglycerol-3-phosphate O-acyltransferase 1; Lipin 2; Diacylglycerol O-acyltransferase 1 (Dgat1, Q9ERM3)

Metabolites:
Clupanodonoyl-CoA; Coenzyme A; DG(22:5(7Z,10Z,13Z,16Z,19Z)/22:5(7Z,10Z,13Z,16Z,19Z)/0:0); Dihydroxyacetone phosphate; Glycerol 3-phosphate; Hydrogen Ion; LPA(22:5(7Z,10Z,13Z,16Z,19Z)/0:0); NAD; NADH; PA(22:5(7Z,10Z,13Z,16Z,19Z)/22:5(7Z,10Z,13Z,16Z,19Z)); Phosphate; TG(22:5(7Z,10Z,13Z,16Z,19Z)/22:5(7Z,10Z,13Z,16Z,19Z)/24:0); Tetracosanoyl-CoA; Water

Pathway: De Novo Triacylglycerol Biosynthesis TG(22:5(7Z,10Z,13Z,16Z,19Z)/22:5(7Z,10Z,13Z,16Z,19Z)/24:0) (SMP0092407, PW093428)